Reactions with no subsystem in an organism or community that the file does not name (part 3 of 3)
Subsystem of aa_id (SysBioChalmers/nomenclature-toolbox), a genome-scale metabolic model of an organism or community that the file does not name. It holds 356 reactions and 185 genes.

- H+ + NADPH + 3-Oxooctodecanoyl-ACP <-> NADP + 3-Hydroxyoctodecanoyl-ACP in the cytosol. 3-Hydroxyoctodecanoyl-ACP:NADP+ oxidoreductase (EC 1.1.1.0), encoded by kb|g.84.peg.1331 or kb|g.84.peg.302 or kb|g.84.peg.1899.
- Peptidoglycan polymer (n-1 subunits) + Undecaprenyl-diphospho-N-acetylmuramoyl--N-acetylglucosamine-L-ala-D-glu-meso-2-6-diaminopimeloyl-D-ala-D-ala <-> Bactoprenyl diphosphate + Peptidoglycan polymer (n subunits) in the cytosol. Peptidoglycan subunit synthesis, encoded by kb|g.84.peg.627 or kb|g.84.peg.1053.
- 24 ATP + 24 D-Alanine + Isohexadecanoyllipoteichoic acid (n=24), linked, unsubstituted -> 24 PPi + 24 AMP + Isohexadecanoyllipoteichoic acid (n=24), linked, D-alanine substituted in the cytosol. isohexadecanoyl-lipoteichoic acid synthesis (n=24), unlinked, D-alanine substituted, encoded by kb|g.84.peg.2160.
- H2O + 1,3-Bisphospho-D-glycerate -> 2 H+ + Phosphate + 3-Phosphoglycerate in the cytosol. 3-Phospho-D-glyceroyl phosphate phosphohydrolase (EC 3.6.1.7), encoded by kb|g.84.peg.594.
- TTP + NAD <-> NADP + dTDP in the cytosol. NAD kinase (dTTP) (EC 2.7.1.23), encoded by kb|g.84.peg.1616.
- H2S2O3 + trdrd + O-Acetyl-L-serine -> Acetate + trdox + Sulfite + L-Cysteine in the cytosol. cysteine synthase (Thiosulfate) (EC 2.5.1.47, 2.5.1.49), encoded by kb|g.84.peg.261.
- Myristoyllipoteichoic acid (n=24), linked, unsubstituted + 24 UDP-N-acetylglucosamine <-> 24 UDP + Myristoyllipoteichoic acid (n=24), linked, N-acetyl-D-glucosamine in the cytosol. myristoyl-lipoteichoic acid synthesis (n=24), linked, N-acetylglucosamine substituted (EC 2.7.8.-), encoded by kb|g.84.peg.299.
- H2O + 2-Acyl-sn-glycero-3-phosphoethanolamine tetradec-7-enoyl -> H+ + Glycerophosphoethanolamine + tetradecenoate in the cytosol. Lysophospholipase L2 (2-acylglycerophosphoethanolamine, n-C14:1) (EC 3.1.1.5), encoded by kb|g.84.peg.1815.
- ATP + Undecaprenyl-diphospho-N-acetylmuramoyl--N-acetylglucosamine-L-ala-D-glu-meso-2-6-diaminopimeloyl-D-ala-D-ala + NH3 -> H+ + ADP + Phosphate + Undecaprenyl-diphospho-N-acetylmuramoyl-(N-acetylglucosamine)-L-alanyl-D-glutaminyl-meso-2,6-diaminopimeloyl-D-alanyl-D-alanine in the cytosol. Undecaprenyl-diphospho-N-acetylmuramoyl-(N-acetylglucosamine)- (EC 6.3.1.2), encoded by kb|g.84.peg.1192.
- -> Protein biosynthesis in the cytosol. Protein biosynthesis, encoded by (kb|g.84.peg.1883) and (kb|g.84.peg.1992) and (kb|g.84.peg.1910) and (kb|g.84.peg.1310) and (kb|g.84.peg.1771) and (kb|g.84.peg.508) and (kb|g.84.peg.1705) and (kb|g.84.peg.1692) and (kb|g.84.peg.1983) and (kb|g.84.peg.1399) and (kb|g.84.peg.1950) and (kb|g.84.peg.1624) and (kb|g.84.peg.987) and (kb|g.84.peg.1781) and (kb|g.84.peg.1599) and (kb|g.84.peg.1607) and (kb|g.84.peg.1663) and (kb|g.84.peg.1335) and (kb|g.84.peg.1875) and (kb|g.84.peg.1652) and (kb|g.84.peg.1049) and (kb|g.84.peg.1345) and (kb|g.84.peg.1449) and (kb|g.84.peg.1322) and (kb|g.84.peg.1079) and (kb|g.84.peg.1127) and (kb|g.84.peg.1457) and (kb|g.84.peg.1121) and (kb|g.84.peg.1010) and (kb|g.84.peg.1810) and (kb|g.84.peg.1416) and (kb|g.84.peg.1315) and (kb|g.84.peg.1060) and (kb|g.84.peg.736) and (kb|g.84.peg.725) and (kb|g.84.peg.918) and (kb|g.84.peg.1714) and (kb|g.84.peg.1834) and (kb|g.84.peg.1845) and (kb|g.84.peg.898) and (kb|g.84.peg.1931) and (kb|g.84.peg.1251) and (kb|g.84.peg.1921) and (kb|g.84.peg.1774) and (kb|g.84.peg.1337) and (kb|g.84.peg.1029) and (kb|g.84.peg.1148) and (kb|g.84.peg.1585) and (kb|g.84.peg.1179) and (kb|g.84.peg.1218) and (kb|g.84.peg.1982) and (kb|g.84.peg.1671) and (kb|g.84.peg.1475) and (kb|g.84.peg.1143) and (kb|g.84.peg.1915) and (kb|g.84.peg.1468) and (kb|g.84.peg.1442) and (kb|g.84.peg.1935) and (kb|g.84.peg.1953) and (kb|g.84.peg.1791) and (kb|g.84.peg.1027) and (kb|g.84.peg.1909) and (kb|g.84.peg.325) and (kb|g.84.peg.1312) and (kb|g.84.peg.2165) and (kb|g.84.peg.1411) and (kb|g.84.peg.1243) and (kb|g.84.peg.1887) and (kb|g.84.peg.1729 or kb|g.84.peg.1201) and (kb|g.84.peg.1290) and (kb|g.84.peg.1132) and (kb|g.84.peg.1347).
- H+ + NADH + trans-Octodec-2-enoyl-ACP -> NAD + Octodecanoyl-ACP in the cytosol. trans-Octodec-2-enoyl-ACP:NAD+ oxidoreductase (A-specific) (EC 1.3.1.0), encoded by kb|g.84.peg.1491.
- -> DNA replication in the cytosol. DNA replication, encoded by (kb|g.84.peg.644) and (kb|g.84.peg.211) and (kb|g.84.peg.1144) and (kb|g.84.peg.157 or kb|g.84.peg.364) and (kb|g.84.peg.852) and (kb|g.84.peg.1832) and (kb|g.84.peg.1165 or kb|g.84.peg.507) and (kb|g.84.peg.1813) and (kb|g.84.peg.817) and (kb|g.84.peg.1682) and (kb|g.84.peg.909) and (kb|g.84.peg.1575) and (kb|g.84.peg.1052) and (kb|g.84.peg.1394) and (kb|g.84.peg.267) and (kb|g.84.peg.438) and (kb|g.84.peg.1848) and (kb|g.84.peg.638) and (kb|g.84.peg.1465) and (kb|g.84.peg.1660) and (kb|g.84.peg.1711) and (kb|g.84.peg.1625).
- H2O + 2-Acyl-sn-glycero-3-phosphoglycerol tetradec-7-enoyl -> H+ + Glycerophosphoglycerol + tetradecenoate in the cytosol. Lysophospholipase L2 (2-acylglycerophosphoglycerol, n-C14:1) (EC 3.1.1.5), encoded by kb|g.84.peg.1815.
- D-mannose-6-phosphate <-> D-fructose-6-phosphate in the cytosol. D-Mannose-6-phosphate ketol-isomerase (EC 5.3.1.8), encoded by kb|g.84.peg.1122.
- D-glucose-6-phosphate <-> D-fructose-6-phosphate in the cytosol. D-Glucose-6-phosphate ketol-isomerase (EC 5.3.1.9), encoded by kb|g.84.peg.114.
- ATP + D-Fructose <-> ADP + D-fructose-6-phosphate in the cytosol. ATP:D-fructose 6-phosphotransferase (EC 2.7.1.1, 2.7.1.4), encoded by kb|g.84.peg.340.
- Isopentenyldiphosphate + pendp -> PPi + all-trans-Hexaprenyl diphosphate in the cytosol. PPTT (EC 2.5.1.-, 2.5.1.33), encoded by kb|g.84.peg.1776.
- Isopentenyldiphosphate + all-trans-Hexaprenyl diphosphate -> all-trans-Heptaprenyl diphosphate + PPi in the cytosol. trans-hexaprenyltranstransferase (EC 2.5.1.-, 2.5.1.30), encoded by kb|g.84.peg.1776.
- Isopentenyldiphosphate + all-trans-Heptaprenyl diphosphate -> Farnesylfarnesylgeraniol + PPi in the cytosol. rxn12008 (EC 2.5.1.-), encoded by kb|g.84.peg.1776.
- Isohexadecanoyllipoteichoic acid (n=24), linked, unsubstituted + 24 UDP-N-acetylglucosamine <-> 24 UDP + Isohexadecanoyllipoteichoic acid (n=24), linked, N-acetyl-D-glucosamine in the cytosol. isohexadecanoyl-lipoteichoic acid synthesis (n=24), linked, N-acetylglucosamine substituted (EC 2.7.8.-), encoded by kb|g.84.peg.299.
- H2O + Salicin-6P -> D-glucose-6-phosphate + Saligenin in the cytosol. Salicin 6-phosphate glucohydrolase, encoded by kb|g.84.peg.874 or kb|g.84.peg.1126 or kb|g.84.peg.250 or kb|g.84.peg.708.
- H2O + Arbutin-6P <-> D-glucose-6-phosphate + Quinol in the cytosol. Arbutin 6-phosphate glucohydrolase (EC 3.2.1.86), encoded by kb|g.84.peg.874 or kb|g.84.peg.1126 or kb|g.84.peg.250 or kb|g.84.peg.708.
- UDP-glucose + glucosyl-galactosyl-glucosyl-inner core oligosaccharide lipid A <-> UDP + glucosyl-glucosyl-galactosyl-glucosyl-inner core oligosaccharide lipid A in the cytosol. glucosyltransferase III (LPS core synthesis), encoded by kb|g.84.peg.294.
- 24 ATP + 24 D-Alanine + Isotetradecanoyllipoteichoic acid (n=24), linked, unsubstituted -> 24 PPi + 24 AMP + Isotetradecanoyllipoteichoic acid (n=24), linked, D-alanine substituted in the cytosol. isotetradecanoyl-lipoteichoic acid synthesis (n=24), unlinked, D-alanine substituted, encoded by kb|g.84.peg.2160.
- H2O + cellobiose 6-phoshate -> D-Glucose + D-glucose-6-phosphate in the cytosol. 6-Phospho-beta-D-glucosyl-(1,4)-D-gluxose glucohydrolase (EC 3.2.1.86), encoded by kb|g.84.peg.874 or kb|g.84.peg.1126 or kb|g.84.peg.250 or kb|g.84.peg.708.
- trdrd + H2O2 -> 2 H2O + trdox in the cytosol. hydrogen peroxide reductase (thioredoxin) (EC 1.11.1.-), encoded by kb|g.84.peg.1999 or kb|g.84.peg.451.
- -> RNA transcription in the cytosol. RNA transcription, encoded by (kb|g.84.peg.1469) and (kb|g.84.peg.1770) and (kb|g.84.peg.951) and (kb|g.84.peg.636) and (kb|g.84.peg.1260) and (kb|g.84.peg.1309) and (kb|g.84.peg.375) and (kb|g.84.peg.1589) and (kb|g.84.peg.1940) and (kb|g.84.peg.1723) and (kb|g.84.peg.1472).
- H+ + NADH + 12-methyl-trans-tridec-2-enoyl-ACP -> NAD + 12-methyl-tridecanoyl-ACP in the cytosol. 12-methyl-trans-tridec-2-enoyl-ACP:NAD+ oxidoreductase (A-specific) (EC 1.3.1.0), encoded by kb|g.84.peg.1491.
- H+ + Malonyl-acyl-carrierprotein- + 12-methyl-tridecanoyl-ACP -> CO2 + ACP + 14-methyl-3-oxo-pentadecanoyl-ACP in the cytosol. 12-methyl-tridecanoyl-ACP:malonyl-[acyl-carrier-protein] C-acyltransferase (decarboxylating) (EC 2.3.1.0), encoded by (kb|g.84.peg.1158 or kb|g.84.peg.1369) and (kb|g.84.peg.1895).
- H+ + NADPH + 14-methyl-3-oxo-pentadecanoyl-ACP <-> NADP + 14-methyl-3-hydroxy-pentadecanoyl-ACP in the cytosol. 14-methyl-3-oxo-pentadecanoyl-ACP:NADP+ oxidoreductase (EC 1.1.1.0), encoded by kb|g.84.peg.1331 or kb|g.84.peg.302 or kb|g.84.peg.1899.
- Citrate <-> Isocitrate in the cytosol. citrate hydro-lyase (EC 4.2.1.3), encoded by kb|g.84.peg.59.
- H2O + Brachiose -> 2 D-Glucose in the cytosol. Isomaltose 6-alpha-D-glucanohydrolase (EC 3.2.1.10), encoded by kb|g.84.peg.1477.
- 24 ATP + 24 D-Alanine + Isopentadecanoyllipoteichoic acid (n=24), linked, unsubstituted -> 24 PPi + 24 AMP + Isopentadecanoyllipoteichoic acid (n=24), linked, D-alanine substituted in the cytosol. isopentadecanoyl-lipoteichoic acid synthesis (n=24), unlinked, D-alanine substituted, encoded by kb|g.84.peg.2160.
- L-Lactate + Ubiquinone-8 -> Pyruvate + Ubiquinol-8 in the cytosol. L-Lactate dehydrogenase (ubiquinone) (EC 1.1.2.3), encoded by kb|g.84.peg.1206 or kb|g.84.peg.1506.
- 24 ATP + 24 D-Alanine + Palmitoyllipoteichoic acid (n=24), linked, unsubstituted -> 24 PPi + 24 AMP + Palmitoyllipoteichoic acid (n=24), linked, D-alanine substituted in the cytosol. palmitoyl-lipoteichoic acid synthesis (n=24), unlinked, D-alanine substituted, encoded by kb|g.84.peg.2160.
- H+ + NADH + 4-methyl-trans-pent-2-enoyl-ACP -> NAD + 4-methyl-pentanoyl-ACP in the cytosol. 4-methyl-trans-pent-2-enoyl-ACP:NAD+ oxidoreductase (A-specific) (EC 1.3.1.0), encoded by kb|g.84.peg.1491.
- H+ + Malonyl-acyl-carrierprotein- + 4-methyl-pentanoyl-ACP -> CO2 + ACP + 6-methyl-3-oxo-heptanoyl-ACP in the cytosol. 4-methyl-pentanoyl-ACP:malonyl-[acyl-carrier-protein] C-acyltransferase (decarboxylating) (EC 2.3.1.0), encoded by (kb|g.84.peg.1158 or kb|g.84.peg.1369) and (kb|g.84.peg.1895).
- H+ + NADPH + 6-methyl-3-oxo-heptanoyl-ACP <-> NADP + 6-methyl-3-hydroxy-heptanoyl-ACP in the cytosol. 6-methyl-3-oxo-heptanoyl-ACP:NADP+ oxidoreductase (EC 1.1.1.0), encoded by kb|g.84.peg.1331 or kb|g.84.peg.302 or kb|g.84.peg.1899.
- H+ + NADH + 6-methyl-trans-hept-2-enoyl-ACP -> NAD + 6-methyl-heptanoyl-ACP in the cytosol. 6-methyl-trans-hept-2-enoyl-ACP:NAD+ oxidoreductase (A-specific) (EC 1.3.1.0), encoded by kb|g.84.peg.1491.
- H+ + Malonyl-acyl-carrierprotein- + 6-methyl-heptanoyl-ACP -> CO2 + ACP + 8-methyl-3-oxo-nonanoyl-ACP in the cytosol. 6-methyl-heptanoyl-ACP:malonyl-[acyl-carrier-protein] C-acyltransferase (decarboxylating) (EC 2.3.1.0), encoded by (kb|g.84.peg.1158 or kb|g.84.peg.1369) and (kb|g.84.peg.1895).
- H+ + NADPH + 8-methyl-3-oxo-nonanoyl-ACP <-> NADP + 8-methyl-3-hydroxy-nonanoyl-ACP in the cytosol. 8-methyl-3-oxo-nonanoyl-ACP:NADP+ oxidoreductase (EC 1.1.1.0), encoded by kb|g.84.peg.1331 or kb|g.84.peg.302 or kb|g.84.peg.1899.
- dATP + GMP <-> GDP + dADP in the cytosol. guanylate kinase (GMP:dATP), encoded by kb|g.84.peg.1993 or kb|g.84.peg.748.
- 24 UDP-N-acetylglucosamine + Palmitoyllipoteichoic acid (n=24), linked, unsubstituted <-> 24 UDP + Palmitoyllipoteichoic acid (n=24), linked, N-acetyl-D-glucosamine in the cytosol. palmitoyl-lipoteichoic acid synthesis (n=24), linked, N-acetylglucosamine substituted (EC 2.7.8.-), encoded by kb|g.84.peg.299.
- H+ + AMP + Triphosphate <-> PPi + ADP in the cytosol. adenylate kinase (Inorganic triphosphate), encoded by kb|g.84.peg.1404.
- 24 UDP-N-acetylglucosamine + Isotetradecanoyllipoteichoic acid (n=24), linked, unsubstituted <-> 24 UDP + Isotetradecanoyllipoteichoic acid (n=24), linked, N-acetyl-D-glucosamine in the cytosol. isotetradecanoyl-lipoteichoic acid synthesis (n=24), linked, N-acetylglucosamine substituted (EC 2.7.8.-), encoded by kb|g.84.peg.299.
- H2O + 2-tetradec-7-enoyl-sn-glycerol 3-phosphate -> H+ + Glycerol-3-phosphate + tetradecenoate in the cytosol. Lysophospholipase L2 (2-acylglycerophosphotidate, n-C14:1) (EC 3.1.1.5), encoded by kb|g.84.peg.1815.
- ATP + NH3 + Undecaprenyl-diphospho-N-acetylmuramoyl-(N-acetylglucosamine)-L-alanyl-D-glutamyl-L-lysyl-D-alanyl-D-alanine -> H+ + ADP + Phosphate + Undecaprenyl-diphospho-N-acetylmuramoyl-(N-acetylglucosamine)-L-alanyl-D-glutaminyl-L-lysyl-D-alanyl-D-alanine in the cytosol. Undecaprenyl-diphospho-N-acetylmuramoyl-(N-acetylglucosamine)- (EC 6.3.1.2), encoded by kb|g.84.peg.1192.
- H2O + gly-pro-L -> H+ + Glycine + L-Proline in the cytosol. aminopeptidase, encoded by ((kb|g.84.peg.1410)) or ((kb|g.84.peg.201)).
- H2O + Ala-Leu -> L-Alanine + L-Leucine in the cytosol. aminopeptidase (EC 3.4.13.18), encoded by ((kb|g.84.peg.1410)) or ((kb|g.84.peg.201)).
- H+ + NADH + 8-methyl-trans-non-2-enoyl-ACP -> NAD + 8-methyl-nonanoyl-ACP in the cytosol. 8-methyl-trans-non-2-enoyl-ACP:NAD+ oxidoreductase (A-specific) (EC 1.3.1.0), encoded by kb|g.84.peg.1491.
- H+ + Malonyl-acyl-carrierprotein- + 8-methyl-nonanoyl-ACP -> CO2 + ACP + 10-methyl-3-oxo-undecanoyl-ACP in the cytosol. 8-methyl-nonanoyl-ACP:malonyl-[acyl-carrier-protein] C-acyltransferase (decarboxylating) (EC 2.3.1.0), encoded by (kb|g.84.peg.1158 or kb|g.84.peg.1369) and (kb|g.84.peg.1895).
- H+ + NADPH + 10-methyl-3-oxo-undecanoyl-ACP <-> NADP + 10-methyl-3-hydroxy-undecanoyl-ACP in the cytosol. 10-methyl-3-oxo-undecanoyl-ACP:NADP+ oxidoreductase (EC 1.1.1.0), encoded by kb|g.84.peg.1331 or kb|g.84.peg.302 or kb|g.84.peg.1899.
- 24 ATP + 24 D-Alanine + Myristoyllipoteichoic acid (n=24), linked, unsubstituted -> 24 PPi + 2 H+ + 24 AMP + Myristoyllipoteichoic acid (n=24), linked, D-alanine substituted in the cytosol. myristoyl-lipoteichoic acid synthesis (n=24), unlinked, D-alanine substituted, encoded by kb|g.84.peg.2160.
- 24 UDP-N-acetylglucosamine + Anteisopentadecanoyllipoteichoic acid (n=24), linked, unsubstituted <-> 24 UDP + Anteisopentadecanoyllipoteichoic acid (n=24), linked, N-acetyl-D-glucosamine in the cytosol. anteisopentadecanoyl-lipoteichoic acid synthesis (n=24), linked, N-acetylglucosamine substituted (EC 2.7.8.-), encoded by kb|g.84.peg.299.
- Fumarate + 2-Demethylmenaquinol 8 <-> Succinate + 2-Demethylmenaquinone 8 in the cytosol. fumarate reductase (EC 1.3.99.1), encoded by kb|g.84.peg.1183.
- Fumarate + Menaquinol 8 <-> Succinate + Menaquinone 8 in the cytosol. fumarate reductase (EC 1.3.99.1), encoded by kb|g.84.peg.1183.
- Menaquinone 8 + L-Lactate -> Menaquinol 8 + Pyruvate in the cytosol. L-Lactate dehydrogenase (menaquinone) (EC 1.1.2.3), encoded by kb|g.84.peg.1206 or kb|g.84.peg.1506.
- Menaquinone 8 + S-Dihydroorotate -> Menaquinol 8 + Orotate in the cytosol. dihydroorotic acid (menaquinone-8) (EC 1.3.3.1), encoded by kb|g.84.peg.1050.
- S-Adenosyl-L-methionine + 2-Demethylmenaquinone 8 -> H+ + Menaquinone 8 + S-Adenosyl-homocysteine in the cytosol. S-adenosylmethione:2-demethylmenaquinone methyltransferase, encoded by unknown gene.
- H+ + 5-Methyltetrahydropteroyltri-L-glutamate + S-Adenosyl-homocysteine <-> Tetrahydropteroyltri-L-glutamate + S-Adenosyl-L-methionine in the cytosol. Methyltransferase (EC 2.1.1.-), encoded by kb|g.84.peg.531.
- Putrescine + S-Adenosyl-L-methionine -> CO2 + Spermidine + 5-Methylthioadenosine in the cytosol. Spermidine synthase, encoded by unknown gene.
- H+ + L-Homoserine + 5-Methylthioadenosine -> H2O + S-Adenosyl-L-methionine in the cytosol. S-Adenosyl-L-methionine hydrolase (EC 3.3.1.2), encoded by unknown gene.
- H2O + Acetamide -> Acetate + NH3 in the cytosol. Acetamide amidohydrolase (EC 3.5.1.4), encoded by kb|g.84.peg.486.
- H+ + NADH + 14-methyl-trans-pentadec-2-enoyl-ACP -> NAD + 14-methyl-pentadecanoyl-ACP in the cytosol. 14-methyl-trans-pentadec-2-enoyl-ACP:NAD+ oxidoreductase (A-specific) (EC 1.3.1.0), encoded by kb|g.84.peg.1491.
- H+ + 24 ATP + 24 D-Alanine + Anteisopentadecanoyllipoteichoic acid (n=24), linked, unsubstituted -> 24 PPi + 24 AMP + Anteisopentadecanoyllipoteichoic acid (n=24), linked, D-alanine substituted in the cytosol. anteisopentadecanoyl-lipoteichoic acid synthesis (n=24), unlinked, D-alanine substituted, encoded by kb|g.84.peg.2160.
- 24 UDP-N-acetylglucosamine + Isopentadecanoyllipoteichoic acid (n=24), linked, unsubstituted <-> 24 UDP + Isopentadecanoyllipoteichoic acid (n=24), linked, N-acetyl-D-glucosamine in the cytosol. isopentadecanoyl-lipoteichoic acid synthesis (n=24), linked, N-acetylglucosamine substituted (EC 2.7.8.-), encoded by kb|g.84.peg.299.
- 5 H2O + Dextrin -> 6 D-Glucose in the cytosol. Maltodextrin glucosidase (dextrin), encoded by kb|g.84.peg.1477.
- H2O + 5-Hydroxyisourate -> CO2 + (R)-Allantoin in the cytosol. rxn04132, encoded by unknown gene.
- H2O + 5-Hydroxyisourate -> CO2 + Allantoin in the cytosol. rxn04133, encoded by unknown gene.
- NH3 + H2O2 + Glycolaldehyde -> H2O + Aminoethanol + O2 in the cytosol. Ethanolamine:oxygen oxidoreductase (deaminating) (EC 1.4.3.8), encoded by unknown gene.
- H+ + 2-Oxoglutarate + Isochorismate -> CO2 + Pyruvate + SHCHC in the cytosol. isochorismate:2-oxoglutarate:cyclodienyltransferase(decarboxylating, (EC 2.5.1.64, 4.1.1.71, 4.1.3.-), encoded by unknown gene.
- H+ + 2 H2O + NADP + 2 Citrulline + 2 NO -> 2 L-Arginine + NADPH + 3 O2 in the cytosol. L-Arginine,NADPH:oxygen oxidoreductase (nitric-oxide-forming) (EC 1.14.13.39), encoded by unknown gene.
- O2 + 2-Octaprenyl-6-methoxyphenol -> H2O + 2-Octaprenyl-6-methoxy-1,4-benzoquinone in the cytosol. 2-octaprenyl-6-methoxyphenol hydroxylase, encoded by unknown gene.
- Succinylbenzoyl-CoA -> CoA + 1-4-Dihydroxy-2-naphthoate in the cytosol. O-Succinylbenzoyl-CoA 1,4-dihydroxy-2-naphthoate-lyase (EC 4.1.3.36), encoded by unknown gene.
- H2O + 30 UDP-N-acetyl-D-galactosamine + 30 UDP-glucose -> 30 UMP + 30 UDP + tcam in the cytosol. TECA4S, encoded by unknown gene.
- H+ + Anthranilate -> CO2 + Aniline in the cytosol. 2-Aminobenzoate carboxy-lyase (EC 4.1.1.24), encoded by unknown gene.
- CO2 + Aniline -> H+ + ABEE in the cytosol. 4-Aminobenzoate carboxy-lyase (EC 4.1.1.24), encoded by unknown gene.
- O2 + 2 2-Octaprenylphenol -> 2 2-Octaprenyl-6-hydroxyphenol in the cytosol. 2-octaprenylphenol hydroxylase, encoded by unknown gene.
- H2O + NAD + AIR -> 4 H+ + NADH + 2 Formate + 4-Amino-5-phosphomethyl-2-methylpyrimidine in the cytosol. 4-amino-2-methyl-5-phosphomethylpyrimidine synthetase, encoded by unknown gene.
- CDP + 4-Amino-5-phosphomethyl-2-methylpyrimidine -> CTP + Toxopyrimidine in the cytosol. hydroxymethylpyrimidine kinase (CTP), encoded by unknown gene.
- UDP-glucose + 1,2-Diisoheptadecanoyl-sn-glycerol -> UDP + Monoglucosyl-1,2 diisoheptadecanoylglycerol in the cytosol. isoheptadecanoyl-UDP-glucosyltransferase (monoglucosyl), encoded by unknown gene.
- UDP-glucose + Monoglucosyl-1,2 diisoheptadecanoylglycerol -> UDP + Diglucosyl-1,2 diisoheptadecanoylglycerol in the cytosol. isoheptadecanoyl-UDP-glucosyltransferase (diglucosyl), encoded by unknown gene.
- 24 CDPglycerol + Diglucosyl-1,2 diisoheptadecanoylglycerol -> 24 CMP + Isoheptadecanoyllipoteichoic acid (n=24), linked, unsubstituted in the cytosol. isoheptadecanoyl-lipoteichoic acid synthesis (n=24), linked, unsubstituted (EC 2.7.8.12), encoded by unknown gene.
- 24 ATP + 24 D-Alanine + Isoheptadecanoyllipoteichoic acid (n=24), linked, unsubstituted -> 24 PPi + 24 AMP + Isoheptadecanoyllipoteichoic acid (n=24), linked, D-alanine substituted in the cytosol. isoheptadecanoyl-lipoteichoic acid synthesis (n=24), unlinked, D-alanine substituted, encoded by kb|g.84.peg.2160.
- 24 UDP-N-acetylglucosamine + Isoheptadecanoyllipoteichoic acid (n=24), linked, unsubstituted <-> 24 UDP + Isoheptadecanoyllipoteichoic acid (n=24), linked, N-acetyl-D-glucosamine in the cytosol. isoheptadecanoyl-lipoteichoic acid synthesis (n=24), linked, N-acetylglucosamine substituted (EC 2.7.8.-), encoded by kb|g.84.peg.299.
- Isoheptadecanoyllipoteichoic acid (n=24), linked, unsubstituted + 24 UDP-glucose -> 24 UDP + Isoheptadecanoyllipoteichoic acid (n=24), linked, glucose substituted in the cytosol. isoheptadecanoyl-lipoteichoic acid synthesis (n=24), linked, glucose substituted (EC 2.4.1.52), encoded by unknown gene.
- N-Acetyl-beta-D-mannosaminyl-1,4-N-acetyl-D- glucosaminyldiphosphoundecaprenol + 45 CDPglycerol -> 45 CMP + Prenol-45n teichoic acid in the cytosol. CDP-glycerol:poly(glycerophosphate) glycerophosphotransferase (EC 2.7.8.12), encoded by unknown gene.
- 45 ATP + 45 D-Alanine + Prenol-45n teichoic acid -> 45 PPi + 45 AMP + Prenol-45n teichoic acid-alanine substituted in the cytosol. D-alanine-poly(phosphoribitol) ligase (EC 6.1.1.13), encoded by (kb|g.84.peg.2160) and (kb|g.84.peg.2180) and (kb|g.84.peg.2150) and (kb|g.84.peg.2105).
- Peptidoglycan polymer (n-1 subunits) + Prenol-45n teichoic acid-alanine substituted -> Undecaprenylphosphate + glycerol teichoic acid (n=45), linked, D-ala substituted in the cytosol. Teichoic acid (D-alanine substituted) export (EC 3.6.3.40), encoded by unknown gene.
- Prenol-45n teichoic acid + 45 UDP-glucose -> 45 UDP + Prenol-45n teichoic acid-glucose substituted in the cytosol. Poly(glycerol-phosphate) alpha-glucosyltransferase (EC 2.4.1.52), encoded by unknown gene.
- Peptidoglycan polymer (n-1 subunits) + Prenol-45n teichoic acid-glucose substituted -> Undecaprenylphosphate + glycerol teichoic acid (n=45), linked, glucose substituted in the cytosol. Teichoic acid (glucose substituted) export (EC 3.6.3.40), encoded by unknown gene.
- Peptidoglycan polymer (n-1 subunits) + Prenol-45n teichoic acid -> Undecaprenylphosphate + glycerol teichoic acid (n=45), linked, unsubstituted in the cytosol. Teichoic acid (unsubstituted) export (EC 3.6.3.40), encoded by unknown gene.
- UDP-glucose + 1,2-Dianteisoheptadecanoyl-sn-glycerol -> UDP + Monoglucosyl-1,2 dianteisoheptadecanoylglycerol in the cytosol. anteisoheptadecanoyl-UDP-glucosyltransferase (monoglucosyl), encoded by unknown gene.
- UDP-glucose + Monoglucosyl-1,2 dianteisoheptadecanoylglycerol -> UDP + Diglucosyl-1,2 dianteisoheptadecanoylglycerol in the cytosol. anteisoheptadecanoyl-UDP-glucosyltransferase (diglucosyl), encoded by unknown gene.
- 24 CDPglycerol + Diglucosyl-1,2 dianteisoheptadecanoylglycerol -> 24 CMP + Anteisoheptadecanoyllipoteichoic acid (n=24), linked, unsubstituted in the cytosol. anteisoheptadecanoyl-lipoteichoic acid synthesis (n=24), linked, unsubstituted (EC 2.7.8.12), encoded by unknown gene.
- 24 ATP + 24 D-Alanine + Anteisoheptadecanoyllipoteichoic acid (n=24), linked, unsubstituted -> 24 PPi + 24 AMP + Anteisoheptadecanoyllipoteichoic acid (n=24), linked, D-alanine substituted in the cytosol. anteisoheptadecanoyl-lipoteichoic acid synthesis (n=24), unlinked, D-alanine substituted, encoded by kb|g.84.peg.2160.
- Anteisoheptadecanoyllipoteichoic acid (n=24), linked, unsubstituted + 24 UDP-N-acetylglucosamine <-> 24 UDP + Anteisoheptadecanoyllipoteichoic acid (n=24), linked, N-acetyl-D-glucosamine in the cytosol. anteisoheptadecanoyl-lipoteichoic acid synthesis (n=24), linked, N-acetylglucosamine substituted (EC 2.7.8.-), encoded by kb|g.84.peg.299.
- Anteisoheptadecanoyllipoteichoic acid (n=24), linked, unsubstituted + 24 UDP-glucose -> 24 UDP + Anteisoheptadecanoyllipoteichoic acid (n=24), linked, glucose substituted in the cytosol. anteisoheptadecanoyl-lipoteichoic acid synthesis (n=24), linked, glucose substituted (EC 2.4.1.52), encoded by unknown gene.
- UDP-glucose + 1,2-Diacyl-sn-glycerol dioctadecanoyl -> UDP + Monoglucosyl-1,2 distearoylglycerol in the cytosol. stearoyl-UDP-glucosyltransferase (monoglucosyl), encoded by unknown gene.
- UDP-glucose + Monoglucosyl-1,2 distearoylglycerol -> UDP + Diglucosyl-1,2 distearoylglycerol in the cytosol. stearoyl-UDP-glucosyltransferase (diglucosyl), encoded by unknown gene.
- 24 CDPglycerol + Diglucosyl-1,2 distearoylglycerol -> Stearoyllipoteichoic acid (n=24), linked, unsubstituted + 24 CMP in the cytosol. stearoyl-lipoteichoic acid synthesis (n=24), linked, unsubstituted (EC 2.7.8.12), encoded by unknown gene.
- 24 ATP + Stearoyllipoteichoic acid (n=24), linked, unsubstituted + 24 D-Alanine -> 24 PPi + Stearoyllipoteichoic acid (n=24), linked, D-alanine substituted + 24 AMP in the cytosol. stearoyl-lipoteichoic acid synthesis (n=24), unlinked, D-alanine substituted, encoded by kb|g.84.peg.2160.
- Stearoyllipoteichoic acid (n=24), linked, unsubstituted + 24 UDP-N-acetylglucosamine <-> 24 UDP + Stearoyllipoteichoic acid (n=24), linked, N-acetyl-D-glucosamine in the cytosol. stearoyl-lipoteichoic acid synthesis (n=24), linked, N-acetylglucosamine substituted (EC 2.7.8.-), encoded by kb|g.84.peg.299.
- Stearoyllipoteichoic acid (n=24), linked, unsubstituted + 24 UDP-glucose -> 24 UDP + Stearoyllipoteichoic acid (n=24), linked, glucose substituted in the cytosol. stearoyl-lipoteichoic acid synthesis (n=24), linked, glucose substituted (EC 2.4.1.52), encoded by unknown gene.
- H2S + 2 O2 -> 2 H+ + Sulfate in the cytosol. Hydrogen sulfide oxidation, encoded by unknown gene.
- H2O + NAD + N2 -> NADH + Nitrous oxide in the cytosol. Nitrogen:(NAD) oxidoreductase (N2O-forming) (EC 1.7.99.6), encoded by unknown gene.
- ADPglucose + glycogen(n-1) <-> ADP + Glycogen in the cytosol. glycogen synthase (ADPGlc) (EC 2.4.1.21), encoded by kb|g.84.peg.778.
- H+ + Phosphate + Glycogen <-> Glucose-1-phosphate + glycogen(n-1) in the cytosol. cpd00155 phosphorylase, encoded by kb|g.84.peg.695.